Organism: Pseudomonas aeruginosa
Category: Metabolite Pathway / Metabolic
Propagated by homology from SMP0001971

Summary
Phospholipids are membrane components in P. aeruginosa. All phospholipids contain sn-glycerol-3-phosphate esterified with fatty acids at the sn-1 and sn-2 positions. The reaction starts from a glycerone phosphate (dihydroxyacetone phosphate) produced in glycolysis. The glycerone phosphate is transformed into an sn-glycerol 3-phosphate (glycerol 3 phosphate) by NADPH-driven glycerol-3-phosphate dehydrogenase. sn-Glycerol 3-phosphate is transformed to a 1-acyl-sn-glycerol 3-phosphate (lysophosphatidic acid). This can be achieved by an sn-glycerol-3-phosphate acyltransferase that interacts either with a long-chain acyl-CoA or with an acyl-[acp]. The 1-acyl-sn-glycerol 3-phosphate is transformed into a 1,2-diacyl-sn-glycerol 3-phosphate (phosphatidic acid) through a 1-acylglycerol-3-phosphate O-acyltransferase. This compound is then converted into a CPD-diacylglycerol through a CTP phosphatidate cytididyltransferase. CPD-diacylglycerol can be transformed either into an L-1-phosphatidylserine or an L-1-phosphatidylglycerol-phosphate through a phosphatidylserine synthase or a phosphatidylglycerophosphate synthase, respectively. The L-1-phosphatidylserine transforms into L-1-phosphatidylethanolamine through a phosphatidylserine decarboxylase. On the other hand, L-1-phosphatidylglycerol-phosphate gets transformed into an L-1-phosphatidyl-glycerol through a phosphatidylglycerophosphatase. These 2 products combine to produce a cardiolipin and an ethanolamine. The L-1 phosphatidyl-glycerol can also interact with cardiolipin synthase resulting in a glycerol and a cardiolipin.

Reactions
1. Dihydroxyacetone phosphate + Hydrogen Ion + NADPH => NADP + Glycerol 3-phosphate; enzyme: glycerol-3-phosphate dehydrogenase (aerobic); EC 1.1.1.94
2. CDP-DG(14:0/14:0) + Glycerol 3-phosphate => Cytidine monophosphate + Hydrogen Ion + PGP(14:0/14:0); EC 2.7.8.5
3. Water + PGP(14:0/14:0) => PG(14:0/14:0) + Phosphate; enzyme: phosphatidylglycerophosphatase
4. PG(14:0/14:0) + PG(16:1(9Z)/14:0(3-OH)) => Glycerol + CL(16:1(9Z)/14:0(3-OH)/14:0/14:0); enzyme: cardiolipin synthase (clsA); EC 2.7.8.-
5. Palmitoleyl-CoA + Glycerol 3-phosphate => Coenzyme A + LPA(16:1(9Z)/0:0); enzyme: Glycerol-3-phosphate acyltransferase (plsB)
6. LPA(16:1(9Z)/0:0) + acyl-[acp] => a holo-[acyl-carrier protein] + PA(16:1(9Z)/14:0(3-OH)); EC 2.3.1.51
7. Cytidine triphosphate + Hydrogen Ion + PA(16:1(9Z)/14:0(3-OH)) => CDP-DG(16:1(9Z)/14:0(3-OH)) + Pyrophosphate
8. L-Serine + CDP-DG(16:1(9Z)/14:0(3-OH)) => Cytidine monophosphate + Hydrogen Ion + PS(16:1(9Z)/14:0(3-OH))
9. Hydrogen Ion + PS(16:1(9Z)/14:0(3-OH)) => PE(16:1(9Z)/14:0(3-OH)) + Carbon dioxide; enzyme: Phosphatidylserine decarboxylase proenzyme (psd)
10. PE(16:1(9Z)/14:0(3-OH)) + PG(14:0/14:0) => Ethanolamine + CL(16:1(9Z)/14:0(3-OH)/14:0/14:0)
11. LPA(16:1(9Z)/0:0) + 3-Hydroxytetradecanoyl-CoA => Coenzyme A + PA(16:1(9Z)/14:0(3-OH))
12. acyl-[acp] + Glycerol 3-phosphate => a holo-[acyl-carrier protein] + LPA(16:1(9Z)/0:0); enzyme: Glycerol-3-phosphate acyltransferase (plsB); EC 2.3.1.15

Linked pathways
Glycolysis and Pyruvate Dehydrogenase (SMP0000807) via Dihydroxyacetone phosphate

Proteins
Cardiolipin synthase A (clsA, B7V5T6); acyl-[acp]; Phosphatidylserine decarboxylase proenzyme (psd, A6VD70); Glycerol-3-phosphate acyltransferase (plsB, B7V2U0)

Metabolites
3-Hydroxytetradecanoyl-CoA; CDP-DG(14:0/14:0); CDP-DG(16:1(9Z)/14:0(3-OH)); CL(16:1(9Z)/14:0(3-OH)/14:0/14:0); Carbon dioxide; Coenzyme A; Cytidine monophosphate; Cytidine triphosphate; Dihydroxyacetone phosphate; Ethanolamine; Glycerol; Glycerol 3-phosphate; Hydrogen Ion; L-Serine; LPA(16:1(9Z)/0:0); NADP; NADPH; PA(16:1(9Z)/14:0(3-OH)); PE(16:1(9Z)/14:0(3-OH)); PG(14:0/14:0); PG(16:1(9Z)/14:0(3-OH)); PGP(14:0/14:0); PS(16:1(9Z)/14:0(3-OH)); Palmitoleyl-CoA; Phosphate; Pyrophosphate; Water; a holo-[acyl-carrier protein]

References
PMID 17038190, PMID 28767643, PMID 8654980, PMID 10984043, PMID 19047519

Pathway: Phospholipid Biosynthesis CL(16:1(9Z)/14:0(3-OH)/14:0/14:0) (SMP0122159, PW123467)